Terpenoid backbone biosynthesis in Blautia nov ERR2230075
Subsystem of AGORA2 Blautia nov ERR2230075, a genome-scale metabolic model of Blautia nov ERR2230075, version 2.01. It holds 14 reactions and 9 genes.

1. 1-deoxy-D-xylulose 5-phosphate synthase (DXPS), EC 4.1.3.37
   Glyceraldehyde 3-phosphate + H+ + Pyruvate -> CO2 + 1-deoxy-D-xylulose 5-phosphate  (cytosol)
   Genes: ERR2230075.contigs.RAST.CDS.2462
   MetaNetX MNXR55306

2. 1-deoxy-D-xylulose reductoisomerase, reversible (DXPRIr), EC 1.1.1.267
   1-deoxy-D-xylulose 5-phosphate + H+ + NADPH <-> 2-C-methyl-D-erythritol 4-phosphate + NADP+  (cytosol)
   Genes: ERR2230075.contigs.RAST.CDS.493
   MetaNetX MNXR1818

3. 2-C-methyl-D-erythritol 4-phosphate cytidylyltransferase (MEPCT), EC 2.7.7.60
   2-C-methyl-D-erythritol 4-phosphate + CTP + H+ -> 4-(cytidine 5-diphospho)-2-C-methyl-D-erythritol + Diphosphate  (cytosol)
   Genes: ERR2230075.contigs.RAST.CDS.897
   MetaNetX MNXR69431

4. 4-(cytidine 5-diphospho)-2-C-methyl-D-erythritol kinase (CDPMEK), EC 2.7.1.148
   4-(cytidine 5-diphospho)-2-C-methyl-D-erythritol + ATP -> 2-phospho-4-(cytidine 5-diphospho)-2-C-methyl-D-erythritol + ADP + H+  (cytosol)
   Genes: ERR2230075.contigs.RAST.CDS.3014
   MetaNetX MNXR1102

5. 2-C-methyl-D-erythritol 2,4-cyclodiphosphate synthase (MECDPS), EC 4.6.1.12
   2-phospho-4-(cytidine 5-diphospho)-2-C-methyl-D-erythritol -> 2-C-methyl-D-erythritol 2,4-cyclodiphosphate + CMP  (cytosol)
   Genes: ERR2230075.contigs.RAST.CDS.2802
   MetaNetX MNXR3474

6. 2C-methyl-D-erythritol 2,4 cyclodiphosphate dehydratase (MECDPDH2), EC 1.17.7.1
   2-C-methyl-D-erythritol 2,4-cyclodiphosphate + NADH -> 1-hydroxy-2-methyl-2-(E)-butenyl 4-diphosphate + H2O + NAD+  (cytosol)
   Genes: ERR2230075.contigs.RAST.CDS.2766
   MetaNetX MNXR55700

7. 1-hydroxy-2-methyl-2-(E)-butenyl 4-diphosphate reductase (dmpp) (DMPPS), EC 1.17.1.2
   1-hydroxy-2-methyl-2-(E)-butenyl 4-diphosphate + H+ + NADH -> Dimethylallyl diphosphate + H2O + NAD+  (cytosol)
   Genes: ERR2230075.contigs.RAST.CDS.1478 or ERR2230075.contigs.RAST.CDS.1479
   MetaNetX MNXR68731

8. 4-hydroxy-3-methylbut-2-enyl diphosphate reductase (NADP), reversible (DMPPS2r), EC 1.17.1.2
   1-hydroxy-2-methyl-2-(E)-butenyl 4-diphosphate + H+ + NADPH <-> Dimethylallyl diphosphate + H2O + NADP+  (cytosol)
   Genes: ERR2230075.contigs.RAST.CDS.1479 or ERR2230075.contigs.RAST.CDS.1478
   MetaNetX MNXR71767

9. 1-hydroxy-2-methyl-2-(E)-butenyl 4-diphosphate reductase (ipdp) (IPDPS), EC 1.17.1.2
   1-hydroxy-2-methyl-2-(E)-butenyl 4-diphosphate + H+ + NADH -> H2O + Isopentenyl diphosphate + NAD+  (cytosol)
   Genes: ERR2230075.contigs.RAST.CDS.1479 or ERR2230075.contigs.RAST.CDS.1478
   MetaNetX MNXR55660

10. geranylgeranyltranstransferase (GGTT), EC 2.5.1.81
   2-trans,6-trans,10-trans-geranylgeranyl diphosphate(3-) + Isopentenyl diphosphate -> all-trans-Pentaprenyl diphosphate + Diphosphate  (cytosol)
   Genes: ERR2230075.contigs.RAST.CDS.3751
   MetaNetX MNXR71442

11. trans-pentaprenyltranstransferase (PPTT), EC 2.5.1.90
   Isopentenyl diphosphate + all-trans-Pentaprenyl diphosphate -> all-trans-Hexaprenyl diphosphate + Diphosphate  (cytosol)
   Genes: ERR2230075.contigs.RAST.CDS.3751
   MetaNetX MNXR74519

12. trans-hexaprenyltranstransferase (HEXTT), EC 2.5.1.30
   all-trans-Hexaprenyl diphosphate + Isopentenyl diphosphate -> all-trans-Heptaprenyl diphosphate + Diphosphate  (cytosol)
   Genes: ERR2230075.contigs.RAST.CDS.3751 and unknown gene
   MetaNetX MNXR69238

13. all-trans-Heptaprenyltransferase (HETT), EC 2.5.1.90
   all-trans-Heptaprenyl diphosphate + Isopentenyl diphosphate -> all-trans-Octaprenyl diphosphate + Diphosphate  (cytosol)
   MetaNetX MNXR74518

14. isopentenyl-diphosphateNAD(P)+ oxidoreductase (IPDPS2), EC 1.17.1.2
   1-hydroxy-2-methyl-2-(E)-butenyl 4-diphosphate + H+ + NADPH -> H2O + Isopentenyl diphosphate + NADP+  (cytosol)
   Genes: ERR2230075.contigs.RAST.CDS.1478 or ERR2230075.contigs.RAST.CDS.1479
   MetaNetX MNXR57060